One subsystem of AGORA2 Escherichia coli KTE57, a genome-scale metabolic model of Escherichia coli KTE57, version 2.01: 29 reactions and 32 genes.

- chorismate + L-glutamine -> 4-amino-4-deoxychorismate + L-glutamate in the cytosol. 4-amino-4-deoxychorismate synthase (EC 2.6.1.85), encoded by 1182664.3.3305_22.peg or 1182664.3.4269_21.peg.
- 4-amino-4-deoxychorismate -> 4-Aminobenzoate + H+ + Pyruvate in the cytosol. 4-aminobenzoate synthase (EC 4.1.3.38), encoded by 1182664.3.2462.peg.
- 2-Amino-4-hydroxy-6-hydroxymethyl-7,8-dihydropteridine + 4-Aminobenzoate -> Dihydropteroate + H2O in the cytosol. dihydropteroate synthase (EC 2.5.1.15), encoded by (A1SM_RS19595 or WP_000764731.1) or WP_001538515.1.
- ATP + Dihydropteroate + L-glutamate -> ADP + 7,8-Dihydrofolate + H+ + phosphate in the cytosol. dihydrofolate synthase (EC 6.3.2.12), encoded by 1182664.3.3941_11_19.peg.
- 7,8-Dihydrofolate + NADP+ <-> Folate + NADPH in the cytosol. dihydrofolate reductase (EC 1.5.1.3), encoded by A1SM_RS09485 or (WP_000624375.1 or A1SM_RS21660).
- 7,8-Dihydrofolate + H+ + NADPH <-> NADP+ + 5,6,7,8-Tetrahydrofolate in the cytosol. Dihydrofolate Reductase (EC 1.5.1.3), encoded by 1182664.3.458_12.peg.
- 5-formyltetrahydrofolate(2-) + L-glutamate <-> H+ + N-Formyl-L-glutamate + 5,6,7,8-Tetrahydrofolate in the cytosol. 5-Formyltetrahydrofolate:L-glutamate N-formiminotransferase, encoded by A1SM_RS03995 or WP_000004421.1.
- ATP + L-glutamate + 5,6,7,8-Tetrahydrofolate -> ADP + H+ + phosphate + Tetrahydrofolyl-[Glu](2) in the cytosol. TetrahydrofolateL-glutamate gamma-ligase (ADP-forming) (EC 6.3.2.17), encoded by 1182664.3.3941_11_19.peg.
- 5-Formiminotetrahydrofolate + L-glutamate <-> N-Formimidoyl-L-glutamate + H+ + 5,6,7,8-Tetrahydrofolate in the cytosol. Glutamate formiminotransferase (EC 2.1.2.5) @ Glutamate formyltransferase, encoded by WP_000004421.1 or A1SM_RS03995.
- Glycine + NAD+ + 5,6,7,8-Tetrahydrofolate -> CO2 + 5,10-Methylenetetrahydrofolate + NADH + Ammonium in the cytosol. Glycine Cleavage System (EC 2.1.2.10), encoded by WP_001028626.1 or A1SM_RS04520.
- 5-Methyltetrahydrofolate + NADP+ <-> 2 H+ + 5,10-Methylenetetrahydrofolate + NADPH in the cytosol. methylenetetrahydrofolate reductase NADPH2 (EC 1.5.1.20), encoded by WP_000007515.1 or A1SM_RS00340.
- 5,10-Methylenetetrahydrofolate + NADP+ <-> 5,10-Methenyltetrahydrofolate + NADPH in the cytosol. Methylenetetrahydrofolate Dehydrogenase (NADP) (EC 1.5.1.5), encoded by A1SM_RS14590 and A1SM_RS14590.
- 5-formyltetrahydrofolate(2-) + H+ <-> H2O + 5,10-Methenyltetrahydrofolate in the cytosol. aminomethyltransferase, encoded by WP_001028626.1 or A1SM_RS04520.
- H2O + 5,10-Methenyltetrahydrofolate <-> 10-Formyltetrahydrofolate + H+ in the cytosol. Methenyltetrahydrofolate Cyclohydrolase (EC 3.5.4.9), encoded by A1SM_RS14590 and A1SM_RS14590.
- 10-Formyltetrahydrofolate + ATP + 4 L-glutamate -> 10-formyltetrahydrofolate-[Glu](5) + ADP + 3 H2O + H+ + phosphate in the cytosol. Folylpolyglutamate Synthetase (10Fthf) (EC 6.3.2.17), encoded by A1SM_RS05245 and A1SM_RS05245.
- 10-Formyltetrahydrofolate + H2O -> Formate + H+ + 5,6,7,8-Tetrahydrofolate in the cytosol. formyltetrahydrofolate deformylase (EC 3.5.1.10), encoded by WP_000555849.1 or A1SM_RS11440.
- N2-Formyl-N1-(5-phospho-D-ribosyl)glycinamide + 2 H+ + 5,6,7,8-Tetrahydrofolate <-> N1-(5-Phospho-D-ribosyl)glycinamide + H2O + 5,10-Methenyltetrahydrofolate in the cytosol. rxn03005, encoded by A1SM_RS04520 or WP_001028626.1.
- 2-Amino-4-hydroxy-6-hydroxymethyl-7,8-dihydropteridine diphosphate + 4-Aminobenzoate -> Dihydropteroate + Diphosphate in the cytosol. dihydropteroate synthase (EC 2.5.1.15), encoded by 1182664.3.862.peg.
- 7,8-dihydroneopterin 3-triphosphate(4-) + 3 H2O -> Dihydroneopterin + 2 H+ + 3 phosphate in the cytosol. alkaline phosphatase (Dihydroneopterin) (EC 3.1.3.1), encoded by A1SM_RS15315 or WP_001538365.1.
- Dihydroneopterin -> 2-Amino-4-hydroxy-6-hydroxymethyl-7,8-dihydropteridine + glycolaldehyde in the cytosol. dihydroneopterin aldolase (EC 4.1.2.25), encoded by 1182664.3.979_7.peg.
- 2-Amino-4-hydroxy-6-hydroxymethyl-7,8-dihydropteridine + ATP -> 2-Amino-4-hydroxy-6-hydroxymethyl-7,8-dihydropteridine diphosphate + AMP + H+ in the cytosol. 2-amino-4-hydroxy-6-hydroxymethyldihydropteridine diphosphokinase (EC 2.7.6.3), encoded by 1182664.3.562.peg.
- meso-2,6-Diaminoheptanedioate + H2O + NADP+ <-> H+ + L-2-Amino-6-oxopimelate + NADPH + Ammonium in the cytosol. Meso-diaminopimelate D-dehydrogenase (EC 1.4.1.16), encoded by 1182664.3.1331.peg.
- 7,8-dihydroneopterin 3-triphosphate(4-) + H2O -> Dihydroneopterin monophosphate + H+ + Diphosphate in the cytosol. Dihydroneopterin triphosphate pyrophosphatase (EC 3.6.1.-), no gene assigned.
- Dihydroneopterin monophosphate + H2O -> Dihydroneopterin + phosphate in the cytosol. Dihydroneopterin monophosphate dephosphorylase (EC 3.6.1.-), no gene assigned.
- 5-formyltetrahydrofolate(2-) + ATP -> ADP + 5,10-Methenyltetrahydrofolate + phosphate in the cytosol. 5-Formethyltetrahydrofolate Cyclo-Ligase (EC 6.3.3.2), encoded by A1SM_RS17775 or WP_000192752.1.
- GTP + H2O -> Formamidopyrimidine nucleoside triphosphate in the cytosol. GTP 7, 8-8, 9-Dihydrolase (EC 3.5.4.16), encoded by A1SM_RS06040 or (A1SM_RS02030 or WP_001540113.1).
- Formamidopyrimidine nucleoside triphosphate + H2O -> 2,5-Diaminopyrimidine nucleoside triphosphate + Formate + H+ in the cytosol. Formamidopyrimidine Nucleoside Triphosphate 7, 8-8, 9-Dihydrolase (EC 3.5.4.16), encoded by A1SM_RS06040 or (WP_001540113.1 or A1SM_RS02030).
- 2,5-Diaminopyrimidine nucleoside triphosphate -> 2,5-Diamino-6-(5-triphosphoryl-3,4-trihydroxy-2-oxopentyl)- amino-4-oxopyrimidine in the cytosol. GTP 7, 8-8, 9-Dihydrolase (EC 3.5.4.16), encoded by A1SM_RS06040 or (A1SM_RS02030 or WP_001540113.1).
- 7,8-dihydroneopterin 3-triphosphate(4-) + H2O -> 2,5-Diamino-6-(5-triphosphoryl-3,4-trihydroxy-2-oxopentyl)- amino-4-oxopyrimidine in the cytosol. 2-Amino-4-Hydroxy-6- (Erythro-1, 2, 3-Trihydroxypropyl) Dihydropteridine Triphosphate 7, 8-8, 9-Dihydrolase (EC 3.5.4.16), encoded by A1SM_RS06040 or (WP_001540113.1 or A1SM_RS02030).

Genes: A1SM_RS03995, WP_000004421.1, 1182664.3.2462.peg, 1182664.3.3305_22.peg, 1182664.3.4269_21.peg, A1SM_RS15315, WP_001538365.1, 1182664.3.1331.peg, A1SM_RS09485, WP_000624375.1, A1SM_RS21660, 1182664.3.458_12.peg, 1182664.3.3941_11_19.peg, 1182664.3.979_7.peg, A1SM_RS19595, WP_000764731.1, WP_001538515.1, 1182664.3.862.peg, WP_001028626.1, A1SM_RS04520, A1SM_RS05245, A1SM_RS17775, WP_000192752.1, WP_000555849.1, A1SM_RS11440, 1182664.3.562.peg, WP_000007515.1, A1SM_RS00340, A1SM_RS14590, A1SM_RS06040, A1SM_RS02030, WP_001540113.1

Subsystem: Folate metabolism